Pathway: Pyruvate metabolism - Bradyrhizobium genosp. L
KEGG pathway bgk00620
Organism: Bradyrhizobium genosp. L (Prokaryotes > Bacteria > Alphaproteobacteria > Bradyrhizobium)
Derived from the reference map by orthology, which does not show that the pathway is active here.
Class: Metabolism > Carbohydrate metabolism

Pyruvate oxidation, pyruvate => acetyl-CoA (module M00307, complete in this genome)
1) Pyruvate + Thiamin diphosphate => 2-(alpha-Hydroxyethyl)thiamine diphosphate. Pyruvate + Thiamin diphosphate <=> 2-(alpha-Hydroxyethyl)thiamine diphosphate + CO2 (R00014, EC 1.2.4.1). Catalysed by pyruvate dehydrogenase E1 component subunit alpha: pdhA (IC762_19415); pyruvate dehydrogenase E1 component subunit beta: IC762_19410; pyruvate dehydrogenase E1 component: IC762_10645, mdeB (IC762_04895).
2) 2-(alpha-Hydroxyethyl)thiamine diphosphate + Enzyme N6-(lipoyl)lysine <=> [Dihydrolipoyllysine-residue acetyltransferase] S-acetyldihydrolipoyllysine + Thiamin diphosphate (R03270, EC 1.2.4.1). Catalysed by pyruvate dehydrogenase E1 component subunit alpha: pdhA; pyruvate dehydrogenase E1 component subunit beta: IC762_19410; pyruvate dehydrogenase E1 component: IC762_10645, mdeB.
3) [Dihydrolipoyllysine-residue acetyltransferase] S-acetyldihydrolipoyllysine <=> Acetyl-CoA + Enzyme N6-(dihydrolipoyl)lysine. Acetyl-CoA + Enzyme N6-(dihydrolipoyl)lysine <=> CoA + [Dihydrolipoyllysine-residue acetyltransferase] S-acetyldihydrolipoyllysine (R02569, EC 2.3.1.12). Catalysed by pyruvate dehydrogenase E2 component (dihydrolipoyllysine-residue acetyltransferase): IC762_19400, IC762_04900.
- Alternative to steps 1-3: Pyruvate => Acetyl-CoA. Pyruvate + CoA + NAD+ <=> Acetyl-CoA + CO2 + NADH + H+ (R00209, EC 1.2.1.104). Catalysed by pyruvate dehydrogenase E1 component subunit alpha: pdhA; pyruvate dehydrogenase E1 component subunit beta: IC762_19410; pyruvate dehydrogenase E1 component: IC762_10645, mdeB; dihydrolipoyl dehydrogenase: lpdA (IC762_19390), IC762_01965, lpdA (IC762_04905); pyruvate dehydrogenase E2 component (dihydrolipoyllysine-residue acetyltransferase): IC762_19400, IC762_04900. Alternatively: 2 Reduced ferredoxin + Acetyl-CoA + CO2 + 2 H+ <=> 2 Oxidized ferredoxin + Pyruvate + CoA (R01196, EC 1.2.7.11). Catalysed by 2-oxoglutarate/2-oxoacid ferredoxin oxidoreductase subunit alpha: IC762_27485; 2-oxoglutarate/2-oxoacid ferredoxin oxidoreductase subunit beta: IC762_27490.
4) Enzyme N6-(dihydrolipoyl)lysine <=> Enzyme N6-(lipoyl)lysine. Enzyme N6-(dihydrolipoyl)lysine + NAD+ <=> Enzyme N6-(lipoyl)lysine + NADH + H+ (R07618, EC 1.8.1.4). Catalysed by dihydrolipoyl dehydrogenase: lpdA, IC762_01965.

CAM (Crassulacean acid metabolism), dark (module M00168, complete in this genome)
1) Phosphoenolpyruvate + CO2 => Oxaloacetate. Orthophosphate + Oxaloacetate <=> H2O + Phosphoenolpyruvate + CO2 (R00345, EC 4.1.1.31). Catalysed by phosphoenolpyruvate carboxylase: ppc (IC762_11475).
2) Oxaloacetate <=> (S)-Malate. (S)-Malate + NAD+ <=> Oxaloacetate + NADH + H+ (R00342, EC 1.1.1.37). Catalysed by malate dehydrogenase: mdh (IC762_01930).

CAM (Crassulacean acid metabolism), light (module M00169, complete in this genome)
1) (S)-Malate <=> Pyruvate + CO2. (S)-Malate + NADP+ <=> Pyruvate + CO2 + NADPH + H+ (R00216, EC 1.1.1.40). Catalysed by malate dehydrogenase (oxaloacetate-decarboxylating)(NADP+): IC762_16105.
2) Pyruvate <=> Phosphoenolpyruvate. ATP + Pyruvate + Orthophosphate <=> AMP + Phosphoenolpyruvate + Diphosphate (R00206, EC 2.7.9.1). Catalysed by pyruvate, orthophosphate dikinase: IC762_27230.

Further reactions
- Phosphoenolpyruvate => Pyruvate. ATP + Pyruvate <=> ADP + Phosphoenolpyruvate (R00200, EC 2.7.1.40). Catalysed by pyruvate kinase: pyk (IC762_31130).
- Acetyl phosphate => Acetate. Acetyl phosphate + H2O <=> Acetate + Orthophosphate (R00317, EC 3.6.1.7). Catalysed by acylphosphatase: IC762_21415.
- Acetate <=> Acetyl adenylate. ATP + Acetate <=> Diphosphate + Acetyl adenylate (R00316, EC 6.2.1.1). Catalysed by acetyl-CoA synthetase: IC762_15280, acs (IC762_01275), IC762_06985.
- Acetyl adenylate <=> Acetyl-CoA. Acetyl adenylate + CoA <=> AMP + Acetyl-CoA (R00236, EC 6.2.1.1). Catalysed by acetyl-CoA synthetase: IC762_15280, acs, IC762_06985.
- Acetyl-CoA => Acetoacetyl-CoA. 2 Acetyl-CoA <=> CoA + Acetoacetyl-CoA (R00238, EC 2.3.1.9). Catalysed by acetyl-CoA C-acetyltransferase: IC762_08370, IC762_11390, IC762_15125, IC762_15210, IC762_21660, IC762_25575, IC762_29075, IC762_33090, IC762_33540, IC762_02970, IC762_07445.
- Acetyl-CoA => (S)-Malate. (S)-Malate + CoA <=> Acetyl-CoA + H2O + Glyoxylate (R00472, EC 2.3.3.9). Catalysed by malate synthase: IC762_31975.
- (S)-Malate <=> Pyruvate. (S)-Malate + NAD+ <=> Pyruvate + CO2 + NADH + H+ (R00214, EC 1.1.1.38). Catalysed by malate dehydrogenase (oxaloacetate-decarboxylating): IC762_24640.
- Oxaloacetate => Pyruvate. Oxaloacetate <=> Pyruvate + CO2 (R00217, EC 4.1.1.112). Catalysed by oxaloacetate decarboxylase: IC762_21420.
- Pyruvate => Acetate. Pyruvate + Ubiquinone + H2O <=> Acetate + Ubiquinol + CO2 (R03145, EC 1.2.5.1). Catalysed by pyruvate dehydrogenase (quinone): IC762_29700, poxB (IC762_06330).
- Acetyl-CoA => Malonyl-CoA. ATP + Acetyl-CoA + HCO3- <=> ADP + Orthophosphate + Malonyl-CoA (R00742, EC 6.4.1.2). Catalysed by acetyl-CoA carboxylase, biotin carboxylase subunit: accC (IC762_16760); acetyl-CoA carboxylase carboxyl transferase subunit alpha: IC762_03225; acetyl-CoA carboxylase carboxyl transferase subunit beta: IC762_00375; acetyl-CoA carboxylase biotin carboxyl carrier protein: accB (IC762_16765).
- Acetyl-CoA => alpha-Isopropylmalate. alpha-Isopropylmalate + CoA <=> Acetyl-CoA + 3-Methyl-2-oxobutanoic acid + H2O (R01213, EC 2.3.3.13). Catalysed by 2-isopropylmalate synthase: IC762_14545, IC762_26035.
- (R)-Lactate => Pyruvate. (R)-Lactate + 2 Ferricytochrome c <=> Pyruvate + 2 Ferrocytochrome c + 2 H+ (R00197, EC 1.1.2.4). Catalysed by D-lactate dehydrogenase (cytochrome): IC762_26555.
- Oxaloacetate <=> Phosphoenolpyruvate. ATP + Oxaloacetate <=> ADP + Phosphoenolpyruvate + CO2 (R00341, EC 4.1.1.49). Catalysed by phosphoenolpyruvate carboxykinase (ATP): IC762_32750.
- Phosphoenolpyruvate => Pyruvate. Nucleoside triphosphate + Pyruvate <=> NDP + Phosphoenolpyruvate (R02320, EC 2.7.1.40). Catalysed by pyruvate kinase: pyk.
- (S)-Malate <=> Fumarate. (S)-Malate <=> Fumarate + H2O (R01082, EC 4.2.1.2). Catalysed by fumarate hydratase, class I: IC762_24015; fumarate hydratase, class II: fumC (IC762_26410).
- Fumarate => Succinate. Quinone + Succinate <=> Hydroquinone + Fumarate (R02164, EC 1.3.5.1). Catalysed by succinate dehydrogenase subunit D: IC762_05065.
- (S)-Lactate => Pyruvate. (S)-Lactate + 2 Ferricytochrome c <=> Pyruvate + 2 Ferrocytochrome c + 2 H+ (R00196, EC 1.1.2.3). Catalysed by L-lactate dehydrogenase (cytochrome): IC762_29000, IC762_29125.
- Acetaldehyde <=> Acetate. Acetaldehyde + NAD+ + H2O <=> Acetate + NADH + H+ (R00710, EC 1.2.1.3). Catalysed by aldehyde dehydrogenase (NAD+): IC762_10590, IC762_10650, IC762_20470, IC762_25955, IC762_05995.
- Acetaldehyde <=> Acetate. Acetaldehyde + NADP+ + H2O <=> Acetate + NADPH + H+ (R00711, EC 1.2.1.-). Catalysed by aldehyde dehydrogenase: IC762_23170.
- Ethanol <=> Acetaldehyde. Ethanol + NAD+ <=> Acetaldehyde + NADH + H+ (R00754, EC 1.1.1.1). Catalysed by alcohol dehydrogenase: IC762_10465, IC762_01760; S-(hydroxymethyl)glutathione dehydrogenase / alcohol dehydrogenase: IC762_25685, IC762_33140; alcohol dehydrogenase, propanol-preferring: IC762_15965.
- (R)-S-Lactoylglutathione => (R)-Lactate. (R)-S-Lactoylglutathione + H2O <=> Glutathione + (R)-Lactate (R01736, EC 3.1.2.6). Catalysed by hydroxyacylglutathione hydrolase: IC762_02680, gloB (IC762_02990).
- (R)-Lactaldehyde <=> Methylglyoxal. (R)-Lactaldehyde + NAD+ <=> Methylglyoxal + NADH + H+ (R02527, EC 1.1.1.79). Catalysed by glyoxylate/hydroxypyruvate reductase: IC762_08055, IC762_05340.
- (R)-S-Lactoylglutathione <=> Methylglyoxal. (R)-S-Lactoylglutathione <=> Glutathione + Methylglyoxal (R02530, EC 4.4.1.5). Catalysed by lactoylglutathione lyase: IC762_17250, IC762_06635.
- Ethanol <=> Acetaldehyde. Ethanol + 2 Ferricytochrome c <=> 2 Ferrocytochrome c + Acetaldehyde + 2 H+ (R05198, EC 1.1.2.8). Catalysed by alcohol dehydrogenase (cytochrome c): IC762_22205, IC762_25825.

Modules complete in this genome
- CAM (Crassulacean acid metabolism), dark (M00168)
- Pyruvate oxidation, pyruvate => acetyl-CoA (M00307)
- CAM (Crassulacean acid metabolism), light (M00169)
